blankName (saracardoso/Metabolic_Models): Valine, leucine, and isoleucine metabolism
Organism: Homo sapiens
52 reactions and 48 genes.

1. MAR03747, EC 2.6.1.42
   AKG + valine => 3-methyl-2-oxobutyrate + glutamate  (cytosol)
   Genes: BCAT1
   KEGG R01214; MetaNetX MNXR96230 Closed in the default model.

2. Formation of 2-Hydroxy-Isovalerate (MAR11479), EC 1.1.1.27
   3-methyl-2-oxobutyrate + H+ + NADH <=> NAD+ + 2-Hydroxy-Isovalerate  (cytosol)
   Genes: (LDHB and LDHA) or LDHB or LDHA or UEVLD or LDHC or LDHAL6A or LDHAL6B
   Evidence: PMID 1429566

3. MAR03777, EC 2.6.1.42
   AKG + isoleucine => 2-oxo-3-methylvalerate + glutamate  (cytosol)
   Genes: BCAT1
   KEGG R01090; MetaNetX MNXR96228

4. Formation of 2-Hydroxy-3-Methyl-Valerate (MAR11476), EC 1.1.1.27
   2-oxo-3-methylvalerate + H+ + NADH => NAD+ + 2-Hydroxy-3-Methyl-Valerate  (cytosol)
   Genes: (LDHB and LDHA) or LDHB or LDHA or UEVLD or LDHC or LDHAL6A or LDHAL6B
   Evidence: PMID 1429566 Closed in the default model.

5. MAR04797, EC 1.2.1.3
   2-methyl-3-oxopropanoate + H2O + NAD+ => 2 H+ + methylmalonate + NADH  (cytosol)
   Genes: ALDH3A2 or ALDH2 or ALDH1B1 or ALDH9A1 or ALDH7A1
   Evidence: PMID 10947204, 10989432, 1527093, 16683190, 8120000, 8155713, 8634152, 9787093
   KEGG R03869; MetaNetX MNXR105358, MNXR95762 Closed in the default model.

6. MAR06923, EC 2.6.1.42, 2.6.1.6
   AKG + leucine => 4-methyl-2-oxopentanoate + glutamate  (cytosol)
   Genes: BCAT1
   KEGG R01090; MetaNetX MNXR96229

7. MAR06924, EC 1.13.11.-
   4-methyl-2-oxopentanoate + O2 => beta-hydroxy-beta-methylbutyrate + CO2  (cytosol)
   Genes: ALOXE3 or ALOX12B or IDO2
   Evidence: PMID 11027593, 11027593, 11027593, 11027593
   MetaNetX MNXR103504

8. MAR03769, EC 1.3.8.4
   3-methylcrotonyl-CoA + ubiquinol <=> isovaleryl-CoA + ubiquinone  (mitochondria)
   Genes: IVD
   Evidence: PMID 3597357, 9214289
   KEGG R04095; MetaNetX MNXR95318

9. MAR03773, EC 6.4.1.4
   3-methylcrotonyl-CoA + ATP + HCO3- => 3-methylglutaconyl-CoA + ADP + H+ + Pi  (mitochondria)
   Genes: MCCC1 and MCCC2
   Evidence: PMID 11401427
   KEGG R04138; MetaNetX MNXR101411

10. MAR03775, EC 4.2.1.18
   3-methylglutaconyl-CoA + H2O <=> HMG-CoA  (mitochondria)
   Genes: AUH
   Evidence: PMID 3071703
   KEGG R02085; MetaNetX MNXR101513, MNXR107307

11. Formation of 3-Methyl-Glutaconate (MAR11495)
   3-methylglutaconyl-CoA + H2O => CoA + H+ + 3-Methyl-Glutaconate  (mitochondria)
   Evidence: PMID 7603789 Closed in the default model.

12. MAR03790, EC 1.2.3.1
   2-methyl-3-oxopropanoate + H2O + O2 => H+ + H2O2 + methylmalonate  (cytosol)
   Genes: AOX1
   Evidence: PMID 11569919, 16143537
   KEGG R03871; MetaNetX MNXR105359, MNXR108490 Closed in the default model.

13. Glycine N-Acyltransferase, Phenylacetate (MAR09941), EC 2.3.1.13
   glycine + phenylacetyl-CoA => CoA + H+ + Phenylacetylglycine_phacgly  (cytosol) Closed in the default model.

14. Formation of 3-Hydroxy-3-Methyl-Glutarate (MAR11492)
   H2O + HMG-CoA => CoA + H+ + 3-Hydroxy-3-Methyl-Glutarate  (cytosol)
   Evidence: PMID 11755680, 20470824

15. Formation of 3-Methyl-Glutarate (MAR11499)
   H+ + NADPH + 3-Methyl-Glutaconate => NADP+ + 3-Methyl-Glutarate  (cytosol)
   Evidence: PMID 20882351, 21050883 Closed in the default model.

16. Formation of 3-Hydroxy-Isovalerate (MAR11525)
   H2O + 3-Hydroxyisovaleryl Coenzyme A => CoA + H+ + 3-Hydroxyisovaleric Acid  (mitochondria)
   Evidence: PMID 4684367, 7116632 Closed in the default model.

17. MAR03206, EC 2.3.1.16
   2-methylacetoacetyl-CoA + CoA => acetyl-CoA + propanoyl-CoA  (mitochondria)
   Genes: HADHA and HADHB and ACAA2
   Evidence: PMID 10064897, 1121274, 15043762, 2575092, 6378901, 7958339
   KEGG R00927; MetaNetX MNXR95195

18. Acetylation of Isoleucine (MAR10412)
   acetyl-CoA + isoleucine => CoA + H+ + Acetyl Isoleucine (Chemspider Id: 9964364)  (mitochondria)
   Evidence: PMID 24816252 Closed in the default model.

19. Acetylation of Leucine (MAR10416)
   acetyl-CoA + leucine => CoA + H+ + N-Acetylleucine  (mitochondria)
   Evidence: PMID 24816252 Closed in the default model.

20. MAR03208, EC 6.4.1.3
   ATP + HCO3- + propanoyl-CoA => ADP + H+ + methylmalonyl-CoA + Pi  (mitochondria)
   Genes: PCCB and PCCA
   Evidence: PMID 2740237, 6765947
   Rhea 43661, 43660; KEGG R01859; MetaNetX MNXR103100 Closed in the default model.

21. MAR03213, EC 5.1.99.1
   methylmalonyl-CoA => (R)-methylmalonyl-CoA  (mitochondria)
   Genes: MCEE
   Evidence: PMID 11481338, 2862845, 3071715, 13934211, 11481338
   Rhea 20555, 20553; KEGG R02765; MetaNetX MNXR101657 Closed in the default model.

22. MAR03215, EC 5.4.99.2
   (R)-methylmalonyl-CoA => succinyl-CoA  (mitochondria)
   Genes: MMUT
   Evidence: PMID 2453061, 6124211, 9285782
   Rhea 22889, 22888; KEGG R00833; MetaNetX MNXR101661

23. MAR08787, EC 4.1.1.9
   H+ + methylmalonyl-CoA => CO2 + propanoyl-CoA  (mitochondria)
   Genes: MLYCD
   KEGG R00923; MetaNetX MNXR101656 Closed in the default model.

24. MAR03211, EC 1.3.8.7
   propanoyl-CoA + ubiquinone => acrylyl-CoA + ubiquinol  (mitochondria)
   Genes: ACADM
   Evidence: PMID 10502673, 3597357, 4062874
   KEGG R00924; MetaNetX MNXR103101

25. MAR03796, EC 6.2.1.1, 6.2.1.17
   AMP + H+ + propanoyl-CoA => CoA + propinol adenylate  (mitochondria)
   Genes: ACSS3 or ACSS2 or ACSS1
   Evidence: PMID 10843999, 1924964, 2009071, 2884217, 7341659
   KEGG R00926; MetaNetX MNXR105315, MNXR106754 Closed in the default model.

26. (S)-Methylmalonyl Coenzyme A Hydrolase (MAR02146), EC 3.1.2.17
   H2O + methylmalonyl-CoA => CoA + H+ + methylmalonate  (mitochondria)
   Evidence: PMID 3071714, 6885824
   MetaNetX MNXR105351 Closed in the default model.

27. MAR03763, EC 3.1.2.17, 1.2.1.18
   CoA + H+ + methylmalonate => (R)-methylmalonyl-CoA + H2O  (mitochondria)
   Genes: ALDH6A1
   Evidence: PMID 3071714, 6885824
   KEGG R02764; MetaNetX MNXR105351

28. MAR03744, EC 2.6.1.42
   AKG + valine => 3-methyl-2-oxobutyrate + glutamate  (mitochondria)
   Genes: BCAT2
   Evidence: PMID 12234469, 12504794, 8938168, 9681479, 974100
   KEGG R01214; MetaNetX MNXR96230 Closed in the default model.

29. MAR03748, EC 1.2.1.25
   3-methyl-2-oxobutyrate + CoA + NAD+ => CO2 + isobutyryl-CoA + NADH  (mitochondria)
   Genes: BCKDHB and TMEM91 and BCKDHA
   KEGG R01210; MetaNetX MNXR102173, MNXR107999

30. MAR06417, EC 2.3.1.168
   CoA + S-(2-methylpropanoyl)-dihydrolipoamide <=> dihydrolipoamide + isobutyryl-CoA  (mitochondria)
   Genes: DBT
   Evidence: PMID 9665099, 2699399, 9665099, 2699399
   KEGG R02662; MetaNetX MNXR107649, MNXR97451

31. MAR03751, EC 1.3.8.1, 1.3.99.12
   isobutyryl-CoA + ubiquinone => methacrylyl-CoA + ubiquinol  (mitochondria)
   Genes: ACADS or ACADSB
   Evidence: PMID 12855692, 6401712, 6874697, 3597357
   KEGG R02660

32. MAR03753, EC 4.2.1.17
   H2O + methacrylyl-CoA => 3-hydroxyisobutyryl-CoA  (mitochondria)
   Genes: HADHA and EHHADH and ECHS1
   Evidence: PMID 10671535, 12467702
   KEGG R04224; MetaNetX MNXR97885

33. MAR03755, EC 3.1.2.4
   3-hydroxyisobutyryl-CoA + H2O => 3-hydroxyisobutyrate + CoA + H+  (mitochondria)
   Genes: HIBCH
   Evidence: PMID 11580916, 8188708
   KEGG R03352; MetaNetX MNXR108112

34. MAR03757, EC 1.1.1.31, 1.1.1.35
   3-hydroxyisobutyrate + NAD+ => 2-methyl-3-oxopropanoate + H+ + NADH  (mitochondria)
   Genes: HSD17B10 or HIBADH or HADH
   Evidence: PMID 10329704, 10989433, 16466957, 16794601, 6773478, 8313870, 8687463
   KEGG R02047; MetaNetX MNXR100634

35. MAR03761, EC 1.2.1.18
   2-methyl-3-oxopropanoate + CoA + NAD+ => (R)-methylmalonyl-CoA + H+ + NADH  (mitochondria)
   Genes: ALDH6A1
   Evidence: PMID 10989432, 2768248
   KEGG R03381; MetaNetX MNXR101668, MNXR108132

36. MAR03795, EC 1.2.1.27
   2-methyl-3-oxopropanoate + CoA + NAD+ => CO2 + NADH + propanoyl-CoA  (mitochondria)
   Genes: ALDH6A1
   Evidence: PMID 10989432, 1527093, 2768248, 8120000
   KEGG R00922; MetaNetX MNXR101662

37. MAR08088, EC 2.6.1.22
   2-methyl-3-oxopropanoate + glutamate <=> AKG + L-3-amino-isobutanoate  (mitochondria)
   Genes: ABAT
   KEGG R04188; MetaNetX MNXR108721, MNXR94851

38. MAR03778, EC 2.6.1.42
   AKG + isoleucine => 2-oxo-3-methylvalerate + glutamate  (mitochondria)
   Genes: BCAT2
   Evidence: PMID 12234469, 12504794, 8938168, 9681479, 974100
   KEGG R01090; MetaNetX MNXR96228, MNXR96229

39. MAR06419, EC 1.2.4.4
   2-oxo-3-methylvalerate + H+ + lipoamide => CO2 + S-(2-methylbutanoyl)-dihydrolipoamide  (mitochondria)
   Genes: BCKDHB and TMEM91 and BCKDHA
   Evidence: PMID 11839747, 12387880, 15576032
   KEGG R04225; MetaNetX MNXR108745, MNXR94911

40. MAR06420, EC 2.3.1.168
   CoA + S-(2-methylbutanoyl)-dihydrolipoamide => 2-methylbutyryl-CoA + dihydrolipoamide  (mitochondria)
   Genes: DBT
   Evidence: PMID 1943690
   KEGG R03174; MetaNetX MNXR108002, MNXR97450

41. MAR03783, EC 1.3.8.1, 1.3.99.12
   2-methylbutyryl-CoA + ubiquinone => tiglyl-CoA + ubiquinol  (mitochondria)
   Genes: ACADS or ACADSB
   Evidence: PMID 6401712
   KEGG R03172; MetaNetX MNXR108000 Closed in the default model.

42. MAR03785, EC 4.2.1.17
   H2O + tiglyl-CoA => (S)-3-hydroxy-2-methylbutyryl-CoA  (mitochondria)
   Genes: HADHA and EHHADH and ECHS1
   Evidence: PMID 10671535, 12467702
   KEGG R04204; MetaNetX MNXR97894

43. MAR03823, EC 1.1.1.178, 1.1.1.35
   (S)-3-hydroxy-2-methylbutyryl-CoA + NAD+ <=> 2-methylacetoacetyl-CoA + H+ + NADH  (mitochondria)
   Genes: HSD17B10 or HADH
   Evidence: PMID 10329704, 7639524, 8687463
   KEGG R04203; MetaNetX MNXR100550

44. Formation of 2-Methyl-3-Hydroxy-Butyrate (MAR11482)
   (S)-3-hydroxy-2-methylbutyryl-CoA + H2O => CoA + H+ + 2-Methyl-3-Hydroxy-Butyrate  (mitochondria)
   Evidence: PMID 10755375, 1861461, 8487503 Closed in the default model.

45. MAR03780, EC 1.2.1.25
   2-oxo-3-methylvalerate + CoA + NAD+ => 2-methylbutyryl-CoA + CO2 + NADH  (mitochondria)
   Genes: BCKDHB and TMEM91 and BCKDHA
   KEGG R03171; MetaNetX MNXR102174, MNXR107999

46. MAR03792, EC 2.6.1.22, 2.6.1.40
   2-methyl-3-oxopropanoate + glutamate <=> AKG + D-3-amino-isobutanoate  (mitochondria)
   Genes: AGXT2 or ABAT
   Evidence: PMID 5773299
   KEGG R02048; MetaNetX MNXR105346

47. MAR03765, EC 2.6.1.42, 2.6.1.6
   AKG + leucine => 4-methyl-2-oxopentanoate + glutamate  (mitochondria)
   Genes: BCAT2
   Evidence: PMID 12234469, 12504794, 8938168, 9681479, 974100
   KEGG R01090; MetaNetX MNXR96229

48. MAR06421, EC 1.2.4.4
   4-methyl-2-oxopentanoate + H+ + lipoamide => CO2 + S-(3-methylbutanoyl)-dihydrolipoamide  (mitochondria)
   Genes: BCKDHB and TMEM91 and BCKDHA
   Evidence: PMID 11839747, 12387880, 15576032
   KEGG R01702; MetaNetX MNXR107132, MNXR95029

49. MAR06422, EC 2.3.1.168
   CoA + S-(3-methylbutanoyl)-dihydrolipoamide => dihydrolipoamide + isovaleryl-CoA  (mitochondria)
   Genes: DBT
   Evidence: PMID 1943690
   KEGG R04097; MetaNetX MNXR108654, MNXR97452

50. MAR03767, EC 1.2.1.25
   4-methyl-2-oxopentanoate + CoA + NAD+ => CO2 + isovaleryl-CoA + NADH  (mitochondria)
   Genes: BCKDHB and TMEM91 and BCKDHA
   KEGG R01651; MetaNetX MNXR102172, MNXR107999

51. MAR03759, EC 1.2.1.3, 1.2.3.1
   2-methyl-3-oxopropanoate + H2O + NAD+ => 2 H+ + methylmalonate + NADH  (mitochondria)
   Genes: ALDH3A2 or ALDH2 or ALDH1B1 or AOX1 or ALDH9A1 or ALDH7A1
   Evidence: PMID 10947204, 10989432, 1527093, 16683190, 8120000, 8155713, 8634152, 9787093
   KEGG R03869; MetaNetX MNXR105358, MNXR95762 Closed in the default model.

52. MAR06416, EC 1.2.4.4
   3-methyl-2-oxobutyrate + H+ + lipoamide => CO2 + S-(2-methylpropanoyl)-dihydrolipoamide  (mitochondria)
   Genes: BCKDHB and TMEM91 and BCKDHA
   Evidence: PMID 11839747, 12387880, 15576032
   KEGG R01701; MetaNetX MNXR107131, MNXR94910

Genes: HADHA, HADHB, ACAA2, PCCB, PCCA, ACADM, MCEE, MMUT, BCAT1, BCAT2, HSD17B10, HIBADH, HADH, ALDH6A1, ALDH3A2, ALDH2, ALDH1B1, ALDH9A1, ALDH7A1, DBT, BCKDHB, TMEM91, BCKDHA, ALOXE3, ALOX12B, IDO2, ABAT, MLYCD, ACADS, ACADSB, EHHADH, ECHS1, HIBCH, AOX1, IVD, MCCC1, MCCC2, AUH, AGXT2, ACSS3, ACSS2, ACSS1, LDHB, LDHA, UEVLD, LDHC, LDHAL6A, LDHAL6B